Pentose and glucuronate interconversions in Pannonibacter phragmitetus
Subsystem of KBase model GCF_001484065.1, a genome-scale metabolic model of Pannonibacter phragmitetus. It holds 12 reactions and 17 genes.
The model file names no subsystems; reactions are grouped by the subsystem or pathway that their identifiers have in BiGG, VMH, KEGG or MetaCyc, so a group may be only a fragment of its pathway.

1. ATP:D-ribulose 5-phosphotransferase, EC 2.7.1.16, 2.7.1.47
   ATP + D-Ribulose ⇌ ADP + H+ + D-Ribulose5-phosphate  (cytosol)
   Genes: APZ00_RS24390 and APZ00_RS11235
   KEGG R01526

2. D-xylose aldose-ketose-isomerase, EC 5.3.1.5
   Xylose ⇌ D-Lyxulose  (cytosol)
   Genes: APZ00_RS08840
   KEGG R01432

3. ATP:D-xylulose 5-phosphotransferase, EC 2.7.1.17
   ATP + D-Lyxulose ⇌ ADP + H+ + D-Xylulose5-phosphate  (cytosol)
   Genes: APZ00_RS08835
   KEGG R01639

4. UTP:alpha-D-glucose-1-phosphate uridylyltransferase, EC 2.7.7.9
   UTP + Glucose-1-phosphate ⇌ PPi + UDP-glucose  (cytosol)
   Genes: APZ00_RS18575
   KEGG R00289

5. D-Galacturonate aldose-ketose-isomerase, EC 5.3.1.12
   D-Galacturonate ⇌ D-Tagaturonate  (cytosol)
   Genes: APZ00_RS04345
   KEGG R01983

6. D-Xylonate hydro-lyase, EC 4.2.1.82
   D-Xylonate → H2O + 2-Dehydro-3-deoxy-D-xylonate  (cytosol)
   Genes: APZ00_RS20615
   KEGG R02429

7. 2,5-dioxopentanoate:NADP+ 5-oxidoreductase, EC 1.2.1.26, 1.2.1.3
   H2O + NADP + 2,5-Dioxopentanoate → NADPH + 2-Oxoglutarate + 2 H+  (cytosol)
   Genes: APZ00_RS12530 and APZ00_RS11920 and APZ00_RS22250
   KEGG R00264

8. ATP:L-xylulose 1-phosphotransferase, EC 2.7.1.5
   ATP + L-Lyxulose ⇌ ADP + H+ + L-Xylulose 1-phosphate  (cytosol)
   Genes: APZ00_RS11225
   KEGG R01902

9. D-altronate hydro-lyase (2-dehydro-3-deoxy-D-gluconate-forming), EC 4.2.1.7
   D-Altronate → H2O + 2-keto-3-deoxygluconate  (cytosol)
   Genes: APZ00_RS04385
   KEGG R01540

10. D-Mannonate:NAD+ 5-oxidoreductase, EC 1.1.1.57
   NAD + D-Mannonate ⇌ NADH + H+ + D-Fructuronate  (cytosol)
   Genes: APZ00_RS04380
   KEGG R02454

11. D-glucuronate aldose-ketose-isomerase, EC 5.3.1.12
   Glucuronate ⇌ D-Fructuronate  (cytosol)
   Genes: APZ00_RS04345
   KEGG R01482

12. D-mannonate hydro-lyase, EC 4.2.1.8
   D-Mannonate → H2O + 2-keto-3-deoxygluconate  (cytosol)
   Genes: APZ00_RS24170 and APZ00_RS25010 and APZ00_RS12810 and APZ00_RS00080
   KEGG R05606